E3R18 (sirno/niche_expansion_data): Purine and Pyrimidine Biosynthesis
Organism: an organism or community that the file does not name
23 reactions and 21 genes.
The model file names no subsystems; reactions are grouped by the subsystem or pathway that their identifiers have in BiGG, VMH, KEGG or MetaCyc, so a group may be only a fragment of its pathway.

1. Adenylosuccinate synthase, EC 6.3.4.4
   L-Aspartate + GTP + IMP => N6-(1,2-Dicarboxyethyl)-AMP + GDP + 2 H+ + Phosphate  (cytosol)
   Genes: SEED_fig_6666666_289138_peg_2475

2. Adenylsuccinate lyase, EC 4.3.2.2
   N6-(1,2-Dicarboxyethyl)-AMP <=> AMP + Fumarate  (cytosol)
   Genes: SEED_fig_6666666_289138_peg_2877

3. Adenylosuccinate lyase, EC 4.3.2.2
   (S)-2-[5-Amino-1-(5-phospho-D-ribosyl)imidazole-4-carboxamido]succinate <=> 5-Amino-1-(5-Phospho-D-ribosyl)imidazole-4-carboxamide + Fumarate  (cytosol)
   Genes: SEED_fig_6666666_289138_peg_2877

4. Phosphoribosylaminoimidazolecarboxamide formyltransferase, EC 2.1.2.3
   10-Formyltetrahydrofolate + 5-Amino-1-(5-Phospho-D-ribosyl)imidazole-4-carboxamide <=> 5-Formamido-1-(5-phospho-D-ribosyl)imidazole-4-carboxamide + 5,6,7,8-Tetrahydrofolate  (cytosol)
   Genes: SEED_fig_6666666_289138_peg_2952

5. IMP cyclohydrolase, EC 3.5.4.10
   H2O + IMP <=> 5-Formamido-1-(5-phospho-D-ribosyl)imidazole-4-carboxamide  (cytosol)
   Genes: SEED_fig_6666666_289138_peg_2952

6. Phosphoribosylglycinamide formyltransferase, EC 2.1.2.2
   10-Formyltetrahydrofolate + N1-(5-Phospho-D-ribosyl)glycinamide <=> N2-Formyl-N1-(5-phospho-D-ribosyl)glycinamide + H+ + 5,6,7,8-Tetrahydrofolate  (cytosol)
   Genes: SEED_fig_6666666_289138_peg_2951

7. Phosphoribosylformylglycinamidine synthase, EC 6.3.5.3
   ATP + N2-Formyl-N1-(5-phospho-D-ribosyl)glycinamide + L-Glutamine + H2O => ADP + 2-(Formamido)-N1-(5-phospho-D-ribosyl)acetamidine + L-Glutamate + H+ + Phosphate  (cytosol)
   Genes: SEED_fig_6666666_289138_peg_1201

8. Phosphoribosylaminoimidazole synthase, EC 6.3.3.1
   ATP + 2-(Formamido)-N1-(5-phospho-D-ribosyl)acetamidine => ADP + 5-amino-1-(5-phospho-D-ribosyl)imidazole + 2 H+ + Phosphate  (cytosol)
   Genes: SEED_fig_6666666_289138_peg_1698

9. Aspartate carbamoyltransferase, EC 2.1.3.2
   L-Aspartate + Carbamoyl phosphate => N-Carbamoyl-L-aspartate + H+ + Phosphate  (cytosol)
   Genes: SEED_fig_6666666_289138_peg_502 or SEED_fig_6666666_289138_peg_723

10. Dihydroorotase, EC 3.5.2.3
   (S)-Dihydroorotate + H2O <=> N-Carbamoyl-L-aspartate + H+  (cytosol)
   Genes: SEED_fig_6666666_289138_peg_173 or SEED_fig_6666666_289138_peg_3632

11. CTP synthase (glutamine), EC 6.3.4.2
   ATP + L-Glutamine + H2O + UTP => ADP + CTP + L-Glutamate + 2 H+ + Phosphate  (cytosol)
   Genes: SEED_fig_6666666_289138_peg_794

12. Dihydoorotic acid dehydrogenase (quinone8)
   (S)-Dihydroorotate + Ubiquinone-8 => Orotate + Ubiquinol-8  (cytosol)
   Genes: SEED_fig_6666666_289138_peg_220

13. Orotate phosphoribosyltransferase, EC 2.4.2.10
   Orotidine 5'-phosphate + Diphosphate <=> Orotate + 5-Phospho-alpha-D-ribose 1-diphosphate  (cytosol)
   Genes: SEED_fig_6666666_289138_peg_3128

14. Glutamine phosphoribosyldiphosphate amidotransferase, EC 2.4.2.14
   L-Glutamine + H2O + 5-Phospho-alpha-D-ribose 1-diphosphate => L-Glutamate + Diphosphate + 5-Phospho-beta-D-ribosylamine  (cytosol)
   Genes: SEED_fig_6666666_289138_peg_3562

15. Phosphoribosylglycinamide synthase, EC 6.3.4.13
   ATP + Glycine + 5-Phospho-beta-D-ribosylamine <=> ADP + N1-(5-Phospho-D-ribosyl)glycinamide + H+ + Phosphate  (cytosol)
   Genes: SEED_fig_6666666_289138_peg_1683

16. Dihydroorotic acid (menaquinone-8)
   (S)-Dihydroorotate + Menaquinone 8 => Menaquinol 8 + Orotate  (cytosol)
   Genes: SEED_fig_6666666_289138_peg_220

17. Dihydoorotic acid dehydrogenase  irreversible, EC 1.3.99.11
   (S)-Dihydroorotate + O2 => Hydrogen peroxide + Orotate  (cytosol)
   Genes: SEED_fig_6666666_289138_peg_220

18. IMP dehydrogenase, EC 1.1.1.205
   H2O + IMP + Nicotinamide adenine dinucleotide => H+ + Nicotinamide adenine dinucleotide - reduced + Xanthosine 5'-phosphate  (cytosol)
   Genes: SEED_fig_6666666_289138_peg_2104 or SEED_fig_6666666_289138_peg_2916

19. GMP synthase, EC 6.3.5.2
   ATP + Ammonium + Xanthosine 5'-phosphate => AMP + GMP + 2 H+ + Diphosphate  (cytosol)
   Genes: SEED_fig_6666666_289138_peg_1248

20. Guanylate kinase  GMPdATP, EC 2.7.4.8
   DATP + GMP <=> DADP + GDP  (cytosol)
   Genes: SEED_fig_6666666_289138_peg_189

21. GMP synthase, EC 6.3.5.2
   ATP + L-Glutamine + H2O + Xanthosine 5'-phosphate => AMP + L-Glutamate + GMP + 2 H+ + Diphosphate  (cytosol)
   Genes: SEED_fig_6666666_289138_peg_1248

22. Orotidine-5'-phosphate decarboxylase, EC 4.1.1.23
   H+ + Orotidine 5'-phosphate => CO2 + UMP  (cytosol)
   Genes: SEED_fig_6666666_289138_peg_2546

23. Phosphoribosylaminoimidazolesuccinocarboxamide synthase, EC 6.3.2.6
   5-amino-1-(5-phospho-D-ribosyl)imidazole-4-carboxylate + L-Aspartate + ATP => (S)-2-[5-Amino-1-(5-phospho-D-ribosyl)imidazole-4-carboxamido]succinate + ADP + H+ + Phosphate  (cytosol)
   Genes: SEED_fig_6666666_289138_peg_2442

Genes: SEED_fig_6666666_289138_peg_2877, SEED_fig_6666666_289138_peg_2475, SEED_fig_6666666_289138_peg_2952, SEED_fig_6666666_289138_peg_502, SEED_fig_6666666_289138_peg_723, SEED_fig_6666666_289138_peg_794, SEED_fig_6666666_289138_peg_220, SEED_fig_6666666_289138_peg_173, SEED_fig_6666666_289138_peg_3632, SEED_fig_6666666_289138_peg_2951, SEED_fig_6666666_289138_peg_189, SEED_fig_6666666_289138_peg_3562, SEED_fig_6666666_289138_peg_1248, SEED_fig_6666666_289138_peg_2104, SEED_fig_6666666_289138_peg_2916, SEED_fig_6666666_289138_peg_2546, SEED_fig_6666666_289138_peg_3128, SEED_fig_6666666_289138_peg_1683, SEED_fig_6666666_289138_peg_1698, SEED_fig_6666666_289138_peg_2442, SEED_fig_6666666_289138_peg_1201